Pathway: Phosphotransferase system (PTS) - Streptococcus pneumoniae SPNA45 (serotype 3)
KEGG pathway snu02060
Organism: Streptococcus pneumoniae SPNA45 (serotype 3) (Prokaryotes > Bacteria > Bacilli > Streptococcus)
Derived from the reference map by orthology, which does not show that the pathway is active here.
Class: Environmental Information Processing > Membrane transport

Interactions and regulation (reference wiring, genes placed by orthology)
  Key: -> activation, -| inhibition, => induced expression, =| repressed expression, --- binding, -+- dissociation, ..> indirect effect, -/- lost interaction, ... state change.
  SPNA45_01443 [ptsI] -> SPNA45_01444 [ptsH] (phosphorylation)
  SPNA45_01444 [ptsH] -> SPNA45_00556 [ptsG]; SPNA45_00521 [scrA]; SPNA45_01524 [bglF]; SPNA45_00369 [treB]; SPNA45_01595 [lacE]; the complex of licC/SPNA45_01782 [celB] + SPNA45_00197 [celA]/SPNA45_01783 [celA]/SPNA45_01728 [celA] + SPNA45_00196 [celC]/SPNA45_01784 [celC]; SPNA45_01655 [cmtB]/SPNA45_01657 [mtlA]; the complex of manN/SPNA45_02014 [manZ]/SPNA45_01966 [manZ] + manM/SPNA45_01967 [manY]/SPNA45_02015 [manY] + manL/SPNA45_01965 [manXa]/SPNA45_02017 [manXa]; the complex of agaV + agaD + agaW + SPNA45_01716 [agaF]; SPNA45_01716 [agaF]; the complex of SPNA45_00079 [ulaA]/SPNA45_00183 [ulaA] + SPNA45_00185 [ulaC] + SPNA45_00078 [ulaB]/SPNA45_00184 [ulaB]; the complex of SPNA45_01458 [gatB]/SPNA45_00987 [gatB] + SPNA45_00988 [gatC] + SPNA45_01459 [gatA]/SPNA45_00986 [gatA] (phosphorylation)
  SPNA45_00556 [ptsG] is linked to D-Glucose 6-phosphate (relation type not given)
  The complex of manN/SPNA45_02014 [manZ]/SPNA45_01966 [manZ] + manM/SPNA45_01967 [manY]/SPNA45_02015 [manY] + manL/SPNA45_01965 [manXa]/SPNA45_02017 [manXa] is linked to D-Mannose 6-phosphate (relation type not given)
  SPNA45_01524 [bglF] is linked to Arbutin 6-phosphate/Salicin 6-phosphate (relation type not given)
  SPNA45_00521 [scrA] is linked to Sucrose 6-phosphate (relation type not given)
  SPNA45_01716 [agaF] is linked to D-Galactosamine 6-phosphate (relation type not given)
  The complex of agaV + agaD + agaW + SPNA45_01716 [agaF] is linked to N-Acetyl-D-galactosamine 6-phosphate (relation type not given)
  SPNA45_00369 [treB] is linked to alpha,alpha'-Trehalose 6-phosphate (relation type not given)
  SPNA45_01655 [cmtB]/SPNA45_01657 [mtlA] is linked to D-Mannitol 1-phosphate (relation type not given)
  SPNA45_01595 [lacE] is linked to Lactose 6'-phosphate (relation type not given)
  The complex of SPNA45_01458 [gatB]/SPNA45_00987 [gatB] + SPNA45_00988 [gatC] + SPNA45_01459 [gatA]/SPNA45_00986 [gatA] is linked to D-Galactose 6-phosphate (relation type not given)
  The complex of SPNA45_00079 [ulaA]/SPNA45_00183 [ulaA] + SPNA45_00185 [ulaC] + SPNA45_00078 [ulaB]/SPNA45_00184 [ulaB] is linked to L-Ascorbate 6-phosphate (relation type not given)
  The complex of licC/SPNA45_01782 [celB] + SPNA45_00197 [celA]/SPNA45_01783 [celA]/SPNA45_01728 [celA] + SPNA45_00196 [celC]/SPNA45_01784 [celC] is linked to N,N'-Diacetylchitobiose 6'-phosphate/6-Phospho-beta-D-glucosyl-(1,4)-D-glucose (relation type not given)
  SPNA45_01444 [ptsH] -> fruA (phosphorylation)
  D-Glucose is linked to SPNA45_00556 [ptsG] (relation type not given)
  D-Mannose is linked to the complex of manN/SPNA45_02014 [manZ]/SPNA45_01966 [manZ] + manM/SPNA45_01967 [manY]/SPNA45_02015 [manY] + manL/SPNA45_01965 [manXa]/SPNA45_02017 [manXa] (relation type not given)
  fruK is linked to beta-D-Fructose 1,6-bisphosphate (relation type not given)
  Sucrose is linked to SPNA45_00521 [scrA] (relation type not given)
  Arbutin/Salicin is linked to SPNA45_01524 [bglF] (relation type not given)
  N-Acetyl-D-galactosamine is linked to the complex of agaV + agaD + agaW + SPNA45_01716 [agaF] (relation type not given)
  D-Galactosamine is linked to SPNA45_01716 [agaF] (relation type not given)
  alpha,alpha-Trehalose is linked to SPNA45_00369 [treB] (relation type not given)
  Lactose is linked to SPNA45_01595 [lacE] (relation type not given)
  Mannitol is linked to SPNA45_01655 [cmtB]/SPNA45_01657 [mtlA] (relation type not given)
  Ascorbate is linked to the complex of SPNA45_00079 [ulaA]/SPNA45_00183 [ulaA] + SPNA45_00185 [ulaC] + SPNA45_00078 [ulaB]/SPNA45_00184 [ulaB] (relation type not given)
  D-Galactose is linked to the complex of SPNA45_01458 [gatB]/SPNA45_00987 [gatB] + SPNA45_00988 [gatC] + SPNA45_01459 [gatA]/SPNA45_00986 [gatA] (relation type not given)
  Cellobiose/Chitobiose is linked to the complex of licC/SPNA45_01782 [celB] + SPNA45_00197 [celA]/SPNA45_01783 [celA]/SPNA45_01728 [celA] + SPNA45_00196 [celC]/SPNA45_01784 [celC] (relation type not given)

Genes
  SPNA45_01443: Phosphoenolpyruvate-protein phosphotransferase of PTS system (EC 2.7.3.9) [K08483; EC 2.7.3.9]
  SPNA45_01444: Phosphotransferase system, phosphocarrier protein HPr [K02784]
  SPNA45_00556: sugar phosphotransferase system (PTS), IIBC component [K02779; EC 2.7.1.199]
  SPNA45_00521: PTS system, sucrose-specific IIB component (EC 2.7.1.69) / PTS system, sucrose-specific IIC component (EC 2.7.1.69) / PTS system, sucrose-specific IIA component (EC 2.7.1.69) [K02810; EC 2.7.1.211]
  SPNA45_01524: beta-glucoside-specific phosphotransferase system (PTS), IIABC component [K02757; EC 2.7.1.-]
  SPNA45_00369: sugar phosphotransferase system (PTS), IIABC component [K02819; EC 2.7.1.201]
  SPNA45_01655: PTS system, mannitol-specific IIA component (EC 2.7.1.69) [K02798; EC 2.7.1.197]
  SPNA45_01657: PTS system, mannitol-specific IIB component / PTS system, mannitol-specific IIC component (EC 2.7.1.69) [K02800; EC 2.7.1.197]
  SPNA45_01595: PTS system, lactose-specific IIB component (EC 2.7.1.69) / PTS system, lactose-specific IIC component (EC 2.7.1.69) [K02788; EC 2.7.1.207]
  SPNA45_00196: putative lactose-specific phosphotransferase system (PTS), IIA component 2 [K02759; EC 2.7.1.196, 2.7.1.205]
  SPNA45_01784: sugar phosphotransferase system (PTS), lactose/cellobiose-specific family, IIA component [K02759; EC 2.7.1.196, 2.7.1.205]
  SPNA45_00197: putative exported PTS system protein [K02760; EC 2.7.1.196, 2.7.1.205]
  SPNA45_01783: sugar phosphotransferase system (PTS), lactose/cellobiose-specific family, IIB component [K02760; EC 2.7.1.196, 2.7.1.205]
  SPNA45_01728: PTS system, cellobiose-specific IIB component (EC 2.7.1.69) [K02760; EC 2.7.1.196, 2.7.1.205]
  licC (SPNA45_00198): PTS system, lichenan-specific IIc component [K02761]
  SPNA45_01782: sugar phosphotransferase system (PTS), IIC component [K02761]
  SPNA45_01965: sugar phosphotransferase system (PTS), fructose family, IIA component [K02793; EC 2.7.1.191]
  SPNA45_02017: PTS system, IIa component [K02793; EC 2.7.1.191]
  manL (SPNA45_01754): putative mannose-specific phosphotransferase system (PTS), IIAB component [K02794; EC 2.7.1.191]
  SPNA45_01967: sugar phosphotransferase system (PTS), sorbose-specific family, IIC component [K02795]
  SPNA45_02015: PTS system, IIc component [K02795]
  manM (SPNA45_01755): putative mannose-specific phosphotransferase system (PTS), IIC component [K02795]
  SPNA45_02014: PTS system, IId component [K02796]
  SPNA45_01966: sugar phosphotransferase system (PTS), mannose/fructose/sorbose family, IID component [K02796]
  manN (SPNA45_01756): putative mannose-specific phosphotransferase system (PTS), IID component [K02796]
  SPNA45_01716: putative N-acetylgalactosamine-specific phosphotransferase system (PTS), IIA component [K02744; EC 2.7.1.-]
  agaV (SPNA45_01714): putative N-acetylgalactosamine-specific phosphotransferase system (PTS), IIB component [K02745; EC 2.7.1.-]
  agaW (SPNA45_01713): putative N-acetylgalactosamine-specific phosphotransferase system (PTS), IIC component [K02746]
  agaD (SPNA45_01712): putative N-acetylgalactosamine-specific phosphotransferase system (PTS), IID component [K02747]
  SPNA45_01459: PTS system, galactose-specific IIA component (EC 2.7.1.69) [K20112; EC 2.7.1.204]
  SPNA45_00986: putative sugar phosphotransferase system (PTS), IIA component [K20112; EC 2.7.1.204]
  SPNA45_01458: PTS system, galactose-specific IIB component (EC 2.7.1.69) [K20113; EC 2.7.1.204]
  SPNA45_00987: sugar phosphotransferase system (PTS), IIB component [K20113; EC 2.7.1.204]
  SPNA45_00988: sugar phosphotransferase system (PTS), galactitol-specific family, IIC component [K20114]
  SPNA45_00185: sugar phosphotransferase system (PTS), IIA component [K02821; EC 2.7.1.194]
  SPNA45_00078: sugar phosphotransferase system (PTS), lactose/cellobiose-specific family, IIB subunit protein [K02822; EC 2.7.1.194]
  SPNA45_00184: sugar phosphotransferase system (PTS), lactose/cellobiose-specific family, IIB subunit protein [K02822; EC 2.7.1.194]
  SPNA45_00079: putative sugar-specific permease, SgaT/UlaA family [K03475]
  SPNA45_00183: putative sugar-specific permease, SgaT/UlaA family [K03475]
  fruA (SPNA45_01185): putative fructose-specific phosphotransferase system (PTS), IIABC component [K02770; EC 2.7.1.202]
  fruK (SPNA45_01184): putative 1-phosphofructokinase [K00882; EC 2.7.1.56]
